Lactobacillus reuteri strain 601l (Tjmoutinho/Lactobacillus): Transport
Organism: Limosilactobacillus reuteri
91 reactions and 60 genes.
The model file names no subsystems; reactions are grouped by the subsystem or pathway that their identifiers have in BiGG, VMH, KEGG or MetaCyc, so a group may be only a fragment of its pathway.

- Urea [extracellular] <=> Urea [cytosol]. Urea transport via facilitate diffusion, encoded by 1598_._321_._peg_._36.
- 2 H+ [cytosol] + H2 [cytosol] + Ubiquinone-8 [cytosol] => 2 H+ [extracellular] + Ubiquinol-8 [cytosol]. hydrogenase (ubiquinone-8: 2 protons) (EC 1.18.99.1), encoded by 1598_._321_._peg_._2131.
- H2O [cytosol] + ATP [cytosol] + L-methionine R-oxide [extracellular] => ADP [cytosol] + Phosphate [cytosol] + H+ [cytosol] + L-methionine R-oxide [cytosol]. L-methionine R-oxide transport via ABC system, encoded by (1598_._321_._peg_._1481 or 1598_._321_._peg_._1631 or 1598_._321_._peg_._870) and 1598_._321_._peg_._1633.
- H2O [cytosol] + ATP [cytosol] + Pb [cytosol] => ADP [cytosol] + Phosphate [cytosol] + H+ [cytosol] + Pb [extracellular]. Lead (Pb+2) ABC transporter, encoded by 1598_._321_._peg_._11 or 1598_._321_._peg_._1118 or 1598_._321_._peg_._258.
- Glycine [extracellular] + H+ [extracellular] <=> Glycine [cytosol] + H+ [cytosol]. glycine transport in/out via proton symport (EC 2.A.3.1.-), encoded by 1598_._321_._peg_._298 or 1598_._321_._peg_._740.
- Phosphoenolpyruvate [cytosol] + Salicin [extracellular] <=> Pyruvate [cytosol] + Salicin-6P [cytosol]. salicin transport via PEP:Pyr PTS, encoded by 1598_._321_._peg_._1507 or 1598_._321_._peg_._221.
- Phosphoenolpyruvate [cytosol] + GLUM [extracellular] <=> Pyruvate [cytosol] + D-Glucosamine phosphate [cytosol]. D-glucosamine transport via PEP:Pyr PTS, encoded by 1598_._321_._peg_._1507 or 1598_._321_._peg_._221.
- Phosphoenolpyruvate [cytosol] + D-Fructose [extracellular] <=> Pyruvate [cytosol] + D-fructose-1-phosphate [cytosol]. D-fructose transport via PEP:Pyr PTS, encoded by 1598_._321_._peg_._1507 or 1598_._321_._peg_._221.
- Phosphoenolpyruvate [cytosol] + D-Mannitol [extracellular] <=> Pyruvate [cytosol] + D-mannitol-1-phosphate [cytosol]. mannitol transport via PEP:Pyr PTS, encoded by 1598_._321_._peg_._1507 or 1598_._321_._peg_._221.
- Phosphoenolpyruvate [cytosol] + Maltose [extracellular] <=> Pyruvate [cytosol] + maltose-6-phosphate [cytosol]. maltose transport via PEP:Pyr PTS, encoded by 1598_._321_._peg_._1507 or 1598_._321_._peg_._221.
- Phosphoenolpyruvate [cytosol] + Sucrose [extracellular] <=> Pyruvate [cytosol] + 6-Phosphosucrose [cytosol]. sucrose transport via PEP:Pyr PTS, encoded by 1598_._321_._peg_._1507 or 1598_._321_._peg_._221.
- Phosphoenolpyruvate [cytosol] + Dulcose [extracellular] <=> Pyruvate [cytosol] + Galactitol 1-phosphate [cytosol]. Galactitol transport via PEP:Pyr PTS, encoded by (1598_._321_._peg_._1507 or 1598_._321_._peg_._221) and 1598_._321_._peg_._1396.
- Phosphoenolpyruvate [cytosol] + N-Acetyl-D-glucosamine [extracellular] <=> Pyruvate [cytosol] + N-Acetyl-D-glucosamine 6-phosphate [cytosol]. N-Acetyl-D-glucosamine transport via PEP:Pyr PTS, encoded by 1598_._321_._peg_._1507 or 1598_._321_._peg_._221.
- Phosphoenolpyruvate [cytosol] + Ursin [extracellular] <=> Pyruvate [cytosol] + Arbutin-6P [cytosol]. arbutin transport via PEP:Pyr PTS, encoded by 1598_._321_._peg_._1507 or 1598_._321_._peg_._221.
- Phosphoenolpyruvate [cytosol] + Sorbitol [extracellular] <=> Pyruvate [cytosol] + Sorbitol 6-phosphate [cytosol]. D-sorbitol transport via PEP:Pyr PTS, encoded by 1598_._321_._peg_._1507 or 1598_._321_._peg_._221.
- Phosphoenolpyruvate [cytosol] + D-Mannose [extracellular] <=> Pyruvate [cytosol] + D-mannose-6-phosphate [cytosol]. D-mannose transport via PEP:Pyr PTS, encoded by 1598_._321_._peg_._1507 or 1598_._321_._peg_._221.
- D-Glucose [extracellular] + Phosphoenolpyruvate [cytosol] <=> Pyruvate [cytosol] + D-glucose-6-phosphate [cytosol]. D-glucose transport via PEP:Pyr PTS, encoded by 1598_._321_._peg_._1507 or 1598_._321_._peg_._221.
- Phosphoenolpyruvate [cytosol] + TRHL [extracellular] <=> Pyruvate [cytosol] + Trehalose 6-phosphate [cytosol]. trehalose transport via PEP:Pyr PTS, encoded by 1598_._321_._peg_._1507 or 1598_._321_._peg_._221.
- Phosphoenolpyruvate [cytosol] + CELB [extracellular] <=> Pyruvate [cytosol] + cellobiose 6-phoshate [cytosol]. cellobiose transport via PEP:Pyr PTS, encoded by 1598_._321_._peg_._1028.
- H2O [cytosol] + ATP [cytosol] + Cd2+ [cytosol] => ADP [cytosol] + Phosphate [cytosol] + H+ [cytosol] + Cd2+ [extracellular]. Cadmium-translocating P-type ATPase (EC 3.6.3.3, 3.6.3.46, 3.A.3.-.-), encoded by 1598_._321_._peg_._11 or 1598_._321_._peg_._1118 or 1598_._321_._peg_._258.
- H2O [cytosol] => H2O [extracellular]. H2Ot5, no gene assigned.
- L-Glutamate [extracellular] + Na+ [extracellular] <=> L-Glutamate [cytosol] + Na+ [cytosol]. Na+/glutamate symport, encoded by 1598_._321_._peg_._620.
- L-Glutamate [extracellular] + GABA [cytosol] <=> L-Glutamate [cytosol] + GABA [extracellular]. 4-aminobutyrate/glutamate antiport, encoded by 1598_._321_._peg_._2072.
- H+ [extracellular] + Glycerol-3-phosphate [extracellular] <=> H+ [cytosol] + Glycerol-3-phosphate [cytosol]. glycerol-3-phosphate transport in via proton symport, encoded by 1598_._321_._peg_._964.
- H+ [extracellular] + L-Arabinose [extracellular] <=> H+ [cytosol] + L-Arabinose [cytosol]. L-arabinose transport via proton symport, encoded by 1598_._321_._peg_._2054.
- H+ [extracellular] + GLCN [extracellular] <=> H+ [cytosol] + GLCN [cytosol]. D-gluconate transport via proton symport, reversible, encoded by 1598_._321_._peg_._2156.
- NH3 [extracellular] <=> NH3 [cytosol]. Ammonia transport via diffusion, encoded by 1598_._321_._peg_._35.
- L-Arginine [extracellular] + Ornithine [cytosol] <=> L-Arginine [cytosol] + Ornithine [extracellular]. arginine/ornithine antiporter, encoded by 1598_._321_._peg_._1565 or 1598_._321_._peg_._1794 or 1598_._321_._peg_._231 or 1598_._321_._peg_._232 or 1598_._321_._peg_._686.
- H2O [cytosol] + ATP [cytosol] + Fe2+ [extracellular] => ADP [cytosol] + Phosphate [cytosol] + H+ [cytosol] + Fe2+ [cytosol]. iron (II) transport via ABC system, encoded by 1598_._321_._peg_._1823.
- Nicotinamide ribonucleotide [extracellular] <=> Nicotinamide ribonucleotide [cytosol]. NMN permease, encoded by 1598_._321_._peg_._1466.
- H2O [cytosol] + ATP [cytosol] + Phosphate [extracellular] <=> ADP [cytosol] + 2 Phosphate [cytosol] + H+ [cytosol]. phosphate-transporting ATPase (EC 3.6.3.27, 3.A.1.7.-, 7.3.2.1), encoded by 1598_._321_._peg_._50 and 1598_._321_._peg_._51 and 1598_._321_._peg_._52 and 1598_._321_._peg_._53.
- H2O [cytosol] + ATP [cytosol] + L-Methionine [extracellular] => ADP [cytosol] + Phosphate [cytosol] + L-Methionine [cytosol] + H+ [cytosol]. nonpolar-amino-acid-transporting ATPase (EC 3.6.3.22), encoded by (1598_._321_._peg_._1481 or 1598_._321_._peg_._1631 or 1598_._321_._peg_._870) and 1598_._321_._peg_._1633.
- 0.5 O2 [cytosol] + 2.5 H+ [cytosol] + Ubiquinol-8 [cytosol] => H2O [cytosol] + 2.5 H+ [extracellular] + Ubiquinone-8 [cytosol]. cytochrome oxidase bo3 (ubiquinol-8: 2.5 protons), encoded by 1598_._321_._peg_._2130 and 1598_._321_._peg_._2131.
- H2O [cytosol] + ATP [cytosol] + Zn2+ [extracellular] => ADP [cytosol] + Phosphate [cytosol] + Zn2+ [cytosol] + H+ [cytosol]. zinc transport via ABC system (EC 3.A.1.15.-, 7.2.2.s), encoded by 1598_._321_._peg_._1013.
- NADH [cytosol] + 3.8 H+ [cytosol] + 2-Demethylmenaquinone 8 [cytosol] <=> NAD [cytosol] + 2.8 H+ [extracellular] + 2-Demethylmenaquinol 8 [cytosol]. NADH dehydrogenase (demethylmenaquinone-8 & 2.8 protons) (EC 1.6.5.3), encoded by 1598_._321_._peg_._2077.
- H+ [extracellular] + D-Serine [extracellular] <=> H+ [cytosol] + D-Serine [cytosol]. D-serine transport via proton symport (EC 2.A.3.1.-), encoded by 1598_._321_._peg_._298 or 1598_._321_._peg_._740.
- L-Serine [extracellular] + H+ [extracellular] <=> L-Serine [cytosol] + H+ [cytosol]. SERt2 (EC 2.A.42.-.-), encoded by 1598_._321_._peg_._298 or 1598_._321_._peg_._740.
- H+ [extracellular] + Xylose [extracellular] <=> H+ [cytosol] + Xylose [cytosol]. D-xylose transport in via proton symport, encoded by 1598_._321_._peg_._2054 or 1598_._321_._peg_._2141 or 1598_._321_._peg_._2143.
- H2O [cytosol] + ATP [cytosol] + D-Methionine [extracellular] => ADP [cytosol] + Phosphate [cytosol] + H+ [cytosol] + D-Methionine [cytosol]. D-methionine transport via ABC system (EC 7.4.2.j), encoded by (1598_._321_._peg_._1481 or 1598_._321_._peg_._1631 or 1598_._321_._peg_._870) and 1598_._321_._peg_._1633.
- H+ [extracellular] + XAN [extracellular] <=> H+ [cytosol] + XAN [cytosol]. Xanthine ion-coupled transport (EC 2.A.40.-.-), encoded by 1598_._321_._peg_._684.
- NADH [cytosol] + 4.5 H+ [cytosol] + Ubiquinone-8 [cytosol] <=> NAD [cytosol] + 3.5 H+ [extracellular] + Ubiquinol-8 [cytosol]. NADH dehydrogenase (ubiquinone-8 & 3.5 protons) (EC 1.6.5.3), encoded by 1598_._321_._peg_._2077.
- H+ [extracellular] + Riboflavin [extracellular] <=> H+ [cytosol] + Riboflavin [cytosol]. riboflavin transport in via proton symport, encoded by 1598_._321_._peg_._2193.
- H+ [extracellular] + D-Alanine [extracellular] <=> H+ [cytosol] + D-Alanine [cytosol]. D-alanine transport via proton symport (EC 2.A.3.1.-), encoded by (1598_._321_._peg_._298 or 1598_._321_._peg_._740) or (1598_._321_._peg_._298 or 1598_._321_._peg_._740).
- H+ [extracellular] + Galactose [extracellular] <=> H+ [cytosol] + Galactose [cytosol]. D-galactose transport in via proton symport, encoded by 1598_._321_._peg_._2054 or 1598_._321_._peg_._986.
- L-Malate [extracellular] + Na+ [extracellular] <=> L-Malate [cytosol] + Na+ [cytosol]. Na+/malate symporter, encoded by 1598_._321_._peg_._415.
- H+ [extracellular] + L-Malate [extracellular] <=> H+ [cytosol] + L-Malate [cytosol]. Maltose permease MAL31 (EC 2.A.56.-.-), encoded by 1598_._321_._peg_._415.
- L-Lysine [extracellular] + H+ [extracellular] <=> L-Lysine [cytosol] + H+ [cytosol]. L-lysine reversible transport via proton symport, encoded by 1598_._321_._peg_._377.
- H2O [cytosol] + ATP [cytosol] + fe3 [extracellular] => ADP [cytosol] + Phosphate [cytosol] + H+ [cytosol] + fe3 [cytosol]. ATP phosphohydrolase (ferric-ion-transporting) (EC 3.6.3.30, 7.2.2.e), no gene assigned.
- H+ [cytosol] + Na+ [extracellular] <=> H+ [extracellular] + Na+ [cytosol]. Proton sodium antiport, encoded by 1598_._321_._peg_._1621 or 1598_._321_._peg_._1404 or (1598_._321_._peg_._1404 and 1598_._321_._peg_._596).
- Mn2+ [extracellular] + H+ [extracellular] => Mn2+ [cytosol] + H+ [cytosol]. manganese transport in via proton symport (EC 2.A.55.-.-), encoded by 1598_._321_._peg_._1556 or 1598_._321_._peg_._264.
- Co2+ [cytosol] <=> Co2+ [extracellular]. cobalt transport in/out via permease (no H+), encoded by 1598_._321_._peg_._682.
- 2 H+ [cytosol] + Nitrate [cytosol] + Ubiquinol-8 [cytosol] => H2O [cytosol] + 2 H+ [extracellular] + Nitrite [cytosol] + Ubiquinone-8 [cytosol]. Nitrate reductase (Ubiquinol-8) (EC 1.7.99.4), encoded by 1598_._321_._peg_._2104 and 1598_._321_._peg_._2105 and 1598_._321_._peg_._2106 and 1598_._321_._peg_._2107.
- 2 H+ [cytosol] + Nitrate [cytosol] + Menaquinol 8 [cytosol] <=> H2O [cytosol] + 2 H+ [extracellular] + Nitrite [cytosol] + Menaquinone 8 [cytosol]. Nitrate reductase (Menaquinol-8), encoded by 1598_._321_._peg_._2104 and 1598_._321_._peg_._2105 and 1598_._321_._peg_._2106 and 1598_._321_._peg_._2107.
- NADH [cytosol] + 3 H+ [cytosol] + Menaquinone 8 [cytosol] => NAD [cytosol] + 2 H+ [extracellular] + Menaquinol 8 [cytosol]. NADH dehydrogenase (menaquinone-8 & 2 protons) (EC 1.6.5.3), encoded by 1598_._321_._peg_._2077.
- 0.5 O2 [cytosol] + 2 H+ [cytosol] + Menaquinol 8 [cytosol] => H2O [cytosol] + 2 H+ [extracellular] + Menaquinone 8 [cytosol]. cytochrome oxidase bd (menaquinol-8: 2 protons), encoded by 1598_._321_._peg_._2131 or 1598_._321_._peg_._2130.
- H2O [cytosol] + ATP [cytosol] + L-Methionine S-oxide [extracellular] => ADP [cytosol] + Phosphate [cytosol] + H+ [cytosol] + L-Methionine S-oxide [cytosol]. L-methionine S-oxide transport via ABC system, encoded by (1598_._321_._peg_._1481 or 1598_._321_._peg_._1631 or 1598_._321_._peg_._870) and 1598_._321_._peg_._1633.
- Cl- [cytosol] <=> Cl- [extracellular]. chlorideion transport out via diffusion, encoded by 1598_._321_._peg_._294.
- 2-Oxoglutarate [extracellular] + H+ [extracellular] <=> 2-Oxoglutarate [cytosol] + H+ [cytosol]. Transport of a-ketoglutarate, extracellular (EC 2.A.1.6.-), encoded by 1598_._321_._peg_._415.
- H2O [cytosol] + ATP [cytosol] + Hg2+ [cytosol] => ADP [cytosol] + Phosphate [cytosol] + H+ [cytosol] + Hg2+ [extracellular]. Mercury (Hg+2) ABC transporter, encoded by 1598_._321_._peg_._11 or 1598_._321_._peg_._1118 or 1598_._321_._peg_._258.
- H+ [extracellular] + HYXN [extracellular] <=> H+ [cytosol] + HYXN [cytosol]. Hypoxanthine ion-coupled transport, encoded by 1598_._321_._peg_._707.
- H2O [cytosol] + ATP [cytosol] + BIOT [extracellular] => ADP [cytosol] + Phosphate [cytosol] + H+ [cytosol] + BIOT [cytosol]. Biotin ABC transporter, encoded by 1598_._321_._peg_._2281.
- O2 [extracellular] <=> O2 [cytosol]. O2 transport via diffusion, no gene assigned.
- H+ [extracellular] + Uracil [extracellular] <=> H+ [cytosol] + Uracil [cytosol]. Uracil permease (EC 2.A.40.-.-), encoded by 1598_._321_._peg_._218.
- H2O [cytosol] + ATP [cytosol] + L-Glutamine [extracellular] => ADP [cytosol] + Phosphate [cytosol] + L-Glutamine [cytosol] + H+ [cytosol]. ATP phosphohydrolase (polar-amino-acid-importing) (EC 3.6.3.21, 7.4.2.1), encoded by 1598_._321_._peg_._388.
- K+ [extracellular] <=> K+ [cytosol]. Potassium uptake (EC 1.A.1.-.-), encoded by 1598_._321_._peg_._1337.
- H2O [cytosol] + ATP [cytosol] + Thiamin [extracellular] => ADP [cytosol] + Phosphate [cytosol] + H+ [cytosol] + Thiamin [cytosol]. thiamine transport via ABC system (EC 7.6.2.p), encoded by 1598_._321_._peg_._1406 and 1598_._321_._peg_._1407.
- CO2 [extracellular] <=> CO2 [cytosol]. CO2 transporter via diffusion, no gene assigned.
- 2 H+ [extracellular] + Dephospho-CoA [extracellular] => 2 H+ [cytosol] + Dephospho-CoA [cytosol]. Dephospho-CoA transporter, no gene assigned.
- H+ [extracellular] + L-Tyrosine [extracellular] => H+ [cytosol] + L-Tyrosine [cytosol]. TYRt6 (EC 2.A.3.1.-), no gene assigned.
- H+ [extracellular] + ocdca [extracellular] => H+ [cytosol] + ocdca [cytosol]. Octadecanoate transport via proton symport, no gene assigned.
- H+ [extracellular] + Folate [extracellular] => H+ [cytosol] + Folate [cytosol]. folate transport via proton simport, no gene assigned.
- S-Ribosylhomocysteine [extracellular] => S-Ribosylhomocysteine [cytosol]. S-Adenosyl-L-homocysteine transporter, no gene assigned.
- H2O [cytosol] + ATP [cytosol] + L-Histidine [extracellular] => ADP [cytosol] + Phosphate [cytosol] + H+ [cytosol] + L-Histidine [cytosol]. ATP phosphohydrolase (polar-amino-acid-importing) (EC 3.6.3.21), no gene assigned.
- H2O [cytosol] + ATP [cytosol] + Ala-Leu [extracellular] => ADP [cytosol] + Phosphate [cytosol] + H+ [cytosol] + Ala-Leu [cytosol]. oligopeptide-transporting ATPase (EC 3.6.3.23, 3.A.1.5.-), no gene assigned.
- H2O [cytosol] + ATP [cytosol] + L-Leucine [extracellular] => ADP [cytosol] + Phosphate [cytosol] + H+ [cytosol] + L-Leucine [cytosol]. nonpolar-amino-acid-transporting ATPase (EC 3.6.3.22), no gene assigned.
- H2O [cytosol] + ATP [cytosol] + L-Valine [extracellular] => ADP [cytosol] + Phosphate [cytosol] + H+ [cytosol] + L-Valine [cytosol]. nonpolar-amino-acid-transporting ATPase (EC 3.6.3.22), no gene assigned.
- H+ [extracellular] + Chorismate [extracellular] => H+ [cytosol] + Chorismate [cytosol]. chorismate transport in/out via proton symport, no gene assigned.
- CoA [extracellular] => CoA [cytosol]. CoA transporter, no gene assigned.
- L-Phenylalanine [extracellular] + H+ [extracellular] => L-Phenylalanine [cytosol] + H+ [cytosol]. PHEt6 (EC 2.A.3.1.-), no gene assigned.
- H+ [extracellular] + Guanosine [extracellular] => H+ [cytosol] + Guanosine [cytosol]. Guanosine ion-coupled transport, no gene assigned.
- H+ [extracellular] + 4-Hydroxybenzoate [extracellular] => H+ [cytosol] + 4-Hydroxybenzoate [cytosol]. 4-Hydroxybenzoate transport via proton symport, no gene assigned.
- Ca2+ [extracellular] + H+ [cytosol] => Ca2+ [cytosol] + H+ [extracellular]. calcium transport in/out via proton antiporter (EC 2.A.19.-.-), no gene assigned.
- H2O [cytosol] + ATP [cytosol] + L-Isoleucine [extracellular] => ADP [cytosol] + Phosphate [cytosol] + H+ [cytosol] + L-Isoleucine [cytosol]. nonpolar-amino-acid-transporting ATPase (EC 3.6.3.22), no gene assigned.
- H2O [cytosol] + ATP [cytosol] + Heme [extracellular] => ADP [cytosol] + Phosphate [cytosol] + Heme [cytosol] + H+ [cytosol]. Heme transport via ABC system, no gene assigned.
- Sulfate [extracellular] + H+ [extracellular] => Sulfate [cytosol] + H+ [cytosol]. sulfate transport in via proton symport (EC 2.A.53.-.-), no gene assigned.
- H2O [cytosol] + ATP [cytosol] + Spermidine [extracellular] => ADP [cytosol] + Phosphate [cytosol] + H+ [cytosol] + Spermidine [cytosol]. spermidine transport via ABC system (EC 3.6.3.31), no gene assigned.
- L-Tryptophan [extracellular] + H+ [extracellular] => L-Tryptophan [cytosol] + H+ [cytosol]. L-tryptophan transport in via proton symport (EC 2.A.3.1.-), no gene assigned.
- H2O [cytosol] + ATP [cytosol] + Cu2+ [extracellular] => ADP [cytosol] + Phosphate [cytosol] + Cu2+ [cytosol] + H+ [cytosol]. Copper transport via ABC system, encoded by 1598_._321_._peg_._11 or 1598_._321_._peg_._1118 or 1598_._321_._peg_._258.
- H2O [cytosol] + ATP [cytosol] + Cu2+ [cytosol] => ADP [cytosol] + Phosphate [cytosol] + Cu2+ [extracellular] + H+ [cytosol]. Copper-transporting ATPase (EC 3.6.3.-, 3.6.3.4, 3.A.3.-.-), encoded by 1598_._321_._peg_._11 or 1598_._321_._peg_._1118 or 1598_._321_._peg_._258.
- H2O [cytosol] + ATP [cytosol] + Mg [extracellular] => ADP [cytosol] + Phosphate [cytosol] + H+ [cytosol] + Mg [cytosol]. Mg2+-importing ATPase (EC 3.6.3.2, 7.2.2.m), no gene assigned.
- Mg [cytosol] <=> Mg [extracellular]. magnesium transport in/out via permease (no H+) (EC 1.A.35.-.-), encoded by 1598_._321_._peg_._682.

Genes: 1598_._321_._peg_._36, 1598_._321_._peg_._2131, 1598_._321_._peg_._1481, 1598_._321_._peg_._1631, 1598_._321_._peg_._870, 1598_._321_._peg_._1633, 1598_._321_._peg_._11, 1598_._321_._peg_._1118, 1598_._321_._peg_._258, 1598_._321_._peg_._298, 1598_._321_._peg_._740, 1598_._321_._peg_._1507, 1598_._321_._peg_._221, 1598_._321_._peg_._620, 1598_._321_._peg_._964, 1598_._321_._peg_._2054, 1598_._321_._peg_._2156, 1598_._321_._peg_._35, 1598_._321_._peg_._1565, 1598_._321_._peg_._1794, 1598_._321_._peg_._231, 1598_._321_._peg_._232, 1598_._321_._peg_._686, 1598_._321_._peg_._1823, 1598_._321_._peg_._1466, 1598_._321_._peg_._50, 1598_._321_._peg_._51, 1598_._321_._peg_._52, 1598_._321_._peg_._53, 1598_._321_._peg_._2130, 1598_._321_._peg_._1013, 1598_._321_._peg_._2077, 1598_._321_._peg_._1396, 1598_._321_._peg_._2072, 1598_._321_._peg_._2141, 1598_._321_._peg_._2143, 1598_._321_._peg_._684, 1598_._321_._peg_._2193, 1598_._321_._peg_._986, 1598_._321_._peg_._415, 1598_._321_._peg_._377, 1598_._321_._peg_._1621, 1598_._321_._peg_._1404, 1598_._321_._peg_._596, 1598_._321_._peg_._2104, 1598_._321_._peg_._2105, 1598_._321_._peg_._2106, 1598_._321_._peg_._2107, 1598_._321_._peg_._1556, 1598_._321_._peg_._264, 1598_._321_._peg_._682, 1598_._321_._peg_._294, 1598_._321_._peg_._707, 1598_._321_._peg_._2281, 1598_._321_._peg_._218, 1598_._321_._peg_._388, 1598_._321_._peg_._1337, 1598_._321_._peg_._1406, 1598_._321_._peg_._1407, 1598_._321_._peg_._1028